One subsystem of DP (cumbof/muODE), a genome-scale metabolic model of an organism or community that the file does not name: 39 reactions and 6 genes.

- NAD + Ethanol <=> H+ + NADH + Acetaldehyde in the cytosol. Ethanol:NAD+ oxidoreductase (EC 1.1.1.1), encoded by DS996351_1_265 or DS996356_1_89. KEGG R00754; MetaNetX MNXR95725.
- NAD + Glycerol <=> H+ + NADH + D-Glyceraldehyde in the cytosol. Glycerol:NAD+ oxidoreductase (EC 1.1.1.21), encoded by DS996351_1_265 or DS996356_1_89 or DS996359_1_473. KEGG R01036; MetaNetX MNXR95709.
- NAD + Retinol <=> H+ + NADH + Retinal in the cytosol. Retinol:NAD+ oxidoreductase (EC 1.1.1.1), encoded by DS996351_1_265 or DS996356_1_89. KEGG R02124; MetaNetX MNXR103439.
- NADH + Mevaldate => NAD + Mevalonic acid in the cytosol. (R)-Mevalonate:NAD+ oxidoreductase (EC 1.1.1.1), encoded by DS996351_1_265 or DS996356_1_89. KEGG R02246; MetaNetX MNXR107403.
- H+ + NADH + Propanal <=> NAD + Optal in the cytosol. Propane-1,3-diol:NAD+ 1-oxidoreductase (EC 1.1.1.1), encoded by DS996351_1_265 or DS996356_1_89. KEGG R02377; MetaNetX MNXR95727.
- NAD + 2-phenylethanol <=> H+ + NADH + alpha-Tolualdehyde in the cytosol. Phenylethylalcohol:NAD+ oxidoreductase (EC 1.1.1.1), encoded by DS996351_1_265 or DS996356_1_89. KEGG R02611; MetaNetX MNXR95722.
- NAD + Tyrosol <=> H+ + NADH + 4-Hydroxyphenylacetaldehyde in the cytosol. 4-Hydroxyphenylethanol:NAD+ oxidoreductase (EC 1.1.1.1), encoded by DS996351_1_265 or DS996356_1_89. KEGG R04304; MetaNetX MNXR108795.
- NAD + 5beta-Cholestane-3alpha,7alpha,26-triol <=> H+ + NADH + 3alpha,7alpha-Dihydroxy-5beta-cholestan-26-al in the cytosol. rxn03282 (EC 1.1.1.1), encoded by DS996351_1_265 or DS996356_1_89. KEGG R04805; MetaNetX MNXR109129.
- NAD + 3,4-Dihydroxyphenylethyleneglycol <=> H+ + NADH + 3,4-Dihydroxymandelaldehyde in the cytosol. 3,4-Dihydroxyphenylethyleneglycol:NAD+ oxidoreductase (EC 1.1.1.1), encoded by DS996351_1_265 or DS996356_1_89. KEGG R04880; MetaNetX MNXR94833.
- NAD + Isoamyl alcohol <=> H+ + NADH + 3-Methylbutanal in the cytosol. 3-Methylbutanol:NAD(P) oxidoreductase (EC 1.1.1.1), encoded by DS996351_1_265 or DS996356_1_89. MetaNetX MNXR95720.
- NAD + 1-Naphthalenemethanol <=> H+ + NADH + 1-Naphthaldehyde in the cytosol. 1-hydroxymethylnaphthalene:NAD+ oxidoreductase (EC 1.1.1.1), encoded by DS996351_1_265 or DS996356_1_89. KEGG R06917; MetaNetX MNXR110642.
- NAD + (2-Naphthyl)methanol <=> H+ + NADH + 2-Naphthaldehyde in the cytosol. (2-naphthyl)methanol:NAD+ oxidoreductase (EC 1.1.1.1), encoded by DS996351_1_265 or DS996356_1_89. KEGG R06927; MetaNetX MNXR110652.
- H+ + NADH + Chloral hydrate => H2O + NAD + Trichloroethanol in the cytosol. Trichloroethanol:NAD+ oxidoreductase (EC 1.1.1.1), encoded by DS996351_1_265 or DS996356_1_89. KEGG R07105; MetaNetX MNXR110813.
- H+ + NADH + Aldophosphamide <=> NAD + Alcophosphamide in the cytosol. alcophosphamide:NAD+ oxidoreductase (EC 1.1.1.1), encoded by DS996351_1_265 or DS996356_1_89. KEGG R08281; MetaNetX MNXR111836.
- NAD + 2-Phenyl-1,3-propanediol monocarbamate <=> H+ + NADH + 3-Carbamoyl-2-phenylpropionaldehyde in the cytosol. 2-phenyl-1,3-propanediol monocarbamate:NAD+ oxidoreductase (EC 1.1.1.1), encoded by DS996351_1_265 or DS996356_1_89. KEGG R08306; MetaNetX MNXR111858.
- NAD + 4-Hydroxy-5-phenyltetrahydro-1,3-oxazin-2-one <=> H+ + NADH + 5-Phenyl-1,3-oxazinane-2,4-dione in the cytosol. 4-hydroxy-5-phenyltetrahydro-1,3-oxazin-2-one:NAD+ oxidoreductase (EC 1.1.1.1), encoded by DS996351_1_265 or DS996356_1_89. KEGG R08310; MetaNetX MNXR111862.
- CO2 + 2-methylpropanal => H+ + 3-Methyl-2-oxobutanoate in the cytosol. 3-Methyl-2-oxobutanoate decarboxylase (EC 4.1.1.72), no gene assigned. MetaNetX MNXR94922.
- H+ + NADH + 2-methylpropanal => NAD + Isobutyl alcohol in the cytosol. aldehyde dehydrogenase (isobutyl alcohol, NAD) (EC 1.1.1.1), encoded by DS996351_1_265 or DS996356_1_89. MetaNetX MNXR95718.
- NAD + trans-3-Chloro-2-propene-1-ol <=> H+ + NADH + 3-Chloroallyl aldehyde in the cytosol. trans-3-Chloro-2-propene-1-ol:NAD+ oxidoreductase (EC 1.1.1.1), encoded by DS996351_1_265 or DS996356_1_89. KEGG R05233; MetaNetX MNXR109409.
- NAD + cis-3-Chloro-2-propene-1-ol <=> H+ + NADH + cis-3-Chloroallyl aldehyde in the cytosol. cis-3-Chloro-2-propene-1-ol:NAD+ oxidoreductase (EC 1.1.1.1), encoded by DS996351_1_265 or DS996356_1_89. KEGG R05234; MetaNetX MNXR109410.
- NADP + (2R)-2,3-dihydroxy-3-methylbutanoate <=> H+ + NADPH + (2S)-2-hydroxy-2-methyl-3-oxobutanoate in the cytosol. (R)-2,3-Dihydroxy-3-methylbutanoate:NADP+ oxidoreductase (isomerizing) (EC 1.1.1.86), encoded by DS996356_1_104.
- TPP + (2S)-2-hydroxy-2-methyl-3-oxobutanoate <=> Pyruvate + 2-Hydroxyethyl-ThPP in the cytosol. (S)-2-Acetolactate pyruvate-lyase (carboxylating) (EC 2.2.1.6), encoded by DS996356_1_102.
- H+ + 2 Pyruvate => CO2 + ALCTT in the cytosol. pyruvate:pyruvate acetaldehydetransferase (decarboxylating) (EC 2.2.1.6), encoded by DS996356_1_102. KEGG R00006; MetaNetX MNXR106335.
- ALCTT + TPP <=> Pyruvate + 2-Hydroxyethyl-ThPP in the cytosol. 2-Acetolactate pyruvate-lyase (carboxylating) (EC 2.2.1.6), encoded by DS996356_1_102. KEGG R03050; MetaNetX MNXR107912.
- H+ + Pyruvate + TPP => CO2 + 2-Hydroxyethyl-ThPP in the cytosol. pyruvate:thiamin diphosphate acetaldehydetransferase (decarboxylating) (EC 2.2.1.6), encoded by DS996356_1_102. KEGG R00014; MetaNetX MNXR102428.
- 2-Hydroxyethyl-ThPP + 2-Oxobutyrate <=> TPP + 2-Aceto-2-hydroxybutanoate in the cytosol. (S)-2-Aceto-2-hydroxybutanoate pyruvate-lyase (carboxylating) (EC 2.2.1.6), encoded by DS996356_1_102.
- 2-Aceto-2-hydroxybutanoate <=> (R)-3-Hydroxy-3-methyl-2-oxopentanoate in the cytosol. (S)-2-Aceto-2-hydroxybutanoate:NADP+ oxidoreductase (isomerizing) (EC 1.1.1.86), encoded by DS996356_1_104.
- NADP + 2,3-Dihydroxy-3-methylvalerate <=> H+ + NADPH + (R)-3-Hydroxy-3-methyl-2-oxopentanoate in the cytosol. (R)-2,3-Dihydroxy-3-methylpentanoate:NADP+ oxidoreductase (isomerizing) (EC 1.1.1.86), encoded by DS996356_1_104.
- H+ + NADPH + 2-Aceto-2-hydroxybutanoate <=> NADP + 2,3-Dihydroxy-3-methylvalerate in the cytosol. ketol-acid reductoisomerase (2-Acetolactate) (EC 1.1.1.86), encoded by DS996356_1_104.
- 2,3-Dihydroxy-3-methylvalerate => H2O + 3MOP in the cytosol. (R)-2,3-Dihydroxy-3-methylpentanoate hydro-lyase (EC 4.2.1.9), encoded by DS996360_1_50.
- H+ + 3MOP => CO2 + 2-Methylbutanal in the cytosol. (3S)-3-Methyl-2-oxopentanoate carboxy-lyase (EC 4.1.1.72), no gene assigned. KEGG R03894; MetaNetX MNXR94925.
- 2,3-Dihydroxy-3-methylvalerate => H2O + (R)-2-Oxo-3-methylpentanoate in the cytosol. dihydroxy-acid dehydratase (2,3-dihydroxy-3-methylpentanoate) (EC 4.2.1.9), encoded by DS996360_1_50.
- H+ + Pyruvate + 2-Oxobutyrate => CO2 + 2-Aceto-2-hydroxybutanoate in the cytosol. pyruvate:2-oxobutanoate acetaldehydetransferase (decarboxylating) (EC 2.2.1.6), encoded by DS996356_1_102.
- H+ + 2 Pyruvate => CO2 + (2S)-2-hydroxy-2-methyl-3-oxobutanoate in the cytosol. pyruvate:pyruvate acetaldehydetransferase (decarboxylating) (EC 2.2.1.6), encoded by DS996356_1_102.
- (2S)-2-hydroxy-2-methyl-3-oxobutanoate <=> 2-Oxo-3-hydroxyisovalerate in the cytosol. (S)-2-Acetolactate methylmutase (EC 1.1.1.86), encoded by DS996356_1_104.
- NADP + 2,3-Dihydroxy-isovalerate <=> H+ + NADPH + 2-Oxo-3-hydroxyisovalerate in the cytosol. (R)-2,3-Dihydroxy-3-methylbutanoate:NADP+ oxidoreductase (isomerizing) (EC 1.1.1.86), encoded by DS996356_1_104.
- H+ + ALCTT + NADPH => NADP + 2,3-Dihydroxy-isovalerate in the cytosol. 2,3-Dihydroxy-3-methylbutanoate:NADP+ oxidoreductase (isomerizing) (EC 1.1.1.86), encoded by DS996356_1_104. KEGG R03051; MetaNetX MNXR107913.
- 2,3-Dihydroxy-isovalerate => H2O + 3-Methyl-2-oxobutanoate in the cytosol. 2,3-Dihydroxy-3-methylbutanoate hydro-lyase (EC 4.2.1.9), encoded by DS996360_1_50. KEGG R01209; MetaNetX MNXR106867.
- (2R)-2,3-dihydroxy-3-methylbutanoate => H2O + 3-Methyl-2-oxobutanoate in the cytosol. (R)-2,3-Dihydroxy-3-methylbutanoate hydro-lyase (EC 4.2.1.9), encoded by DS996360_1_50.

Genes: DS996356_1_102, DS996351_1_265, DS996356_1_89, DS996359_1_473, DS996360_1_50, DS996356_1_104

Subsystem: pyruvate fermentation to isobutanol (engineered)